One subsystem of bin31_SPAdes_re-assembly_contigs.fa_assembly.RAST.mdl (vicru93/Community-scale-metabolic-modelling-in-AD), a genome-scale metabolic model of an organism or community that the file does not name: 24 reactions and 37 genes.
The model file names no subsystems; reactions are grouped by the subsystem or pathway that their identifiers have in BiGG, VMH, KEGG or MetaCyc, so a group may be only a fragment of its pathway.

1. INSt2r
   H+ [extracellular space] + Inosine [extracellular space] <-> H+ [cytosol] + Inosine [cytosol]
   Genes: bin31_SPAdes_re-assembly_contigs.fa_assembly.RAST.CDS.856_mRNA and bin31_SPAdes_re-assembly_contigs.fa_assembly.RAST.CDS.856

2. chromate transport out via proton antiport, EC 2.A.51.-.-
   H+ [extracellular space] + chromate [cytosol] <-> H+ [cytosol] + chromate [extracellular space]
   Genes: bin31_SPAdes_re-assembly_contigs.fa_assembly.RAST.CDS.2205 and bin31_SPAdes_re-assembly_contigs.fa_assembly.RAST.CDS.2204_mRNA and bin31_SPAdes_re-assembly_contigs.fa_assembly.RAST.CDS.2205_mRNA and bin31_SPAdes_re-assembly_contigs.fa_assembly.RAST.CDS.2204

3. phosphate-transporting ATPase, EC 3.6.3.27, 7.3.2.1
   H2O [cytosol] + ATP [cytosol] + Phosphate [extracellular space] -> ADP [cytosol] + 2 Phosphate [cytosol] + H+ [cytosol]
   Genes: (bin31_SPAdes_re-assembly_contigs.fa_assembly.RAST.CDS.2311_mRNA and bin31_SPAdes_re-assembly_contigs.fa_assembly.RAST.CDS.1335_mRNA and bin31_SPAdes_re-assembly_contigs.fa_assembly.RAST.CDS.2310_mRNA and bin31_SPAdes_re-assembly_contigs.fa_assembly.RAST.CDS.2311 and bin31_SPAdes_re-assembly_contigs.fa_assembly.RAST.CDS.1335 and bin31_SPAdes_re-assembly_contigs.fa_assembly.RAST.CDS.1334_mRNA and bin31_SPAdes_re-assembly_contigs.fa_assembly.RAST.CDS.1334 and bin31_SPAdes_re-assembly_contigs.fa_assembly.RAST.CDS.2310) or (bin31_SPAdes_re-assembly_contigs.fa_assembly.RAST.CDS.1066 and bin31_SPAdes_re-assembly_contigs.fa_assembly.RAST.CDS.1066_mRNA)

4. D-glucuronate transport via proton symport, reversible, EC 2.A.1.14.-
   H+ [extracellular space] + Glucuronate [extracellular space] <-> H+ [cytosol] + Glucuronate [cytosol]
   Genes: bin31_SPAdes_re-assembly_contigs.fa_assembly.RAST.CDS.1925_mRNA and bin31_SPAdes_re-assembly_contigs.fa_assembly.RAST.CDS.1925

5. cadminum transport out via antiport
   H+ [extracellular space] + K+ [extracellular space] + Cd2+ [cytosol] <-> H+ [cytosol] + K+ [cytosol] + Cd2+ [extracellular space]
   Genes: bin31_SPAdes_re-assembly_contigs.fa_assembly.RAST.CDS.2089_mRNA and bin31_SPAdes_re-assembly_contigs.fa_assembly.RAST.CDS.2089

6. phosphate transport in/out via three Na+ symporter, EC 2.A.58.-.-
   Phosphate [extracellular space] + 3 Na+ [extracellular space] -> Phosphate [cytosol] + 3 Na+ [cytosol]
   Genes: bin31_SPAdes_re-assembly_contigs.fa_assembly.RAST.CDS.1141 and bin31_SPAdes_re-assembly_contigs.fa_assembly.RAST.CDS.1141_mRNA

7. sulfate transport in via proton symport, EC 2.A.53.-.-
   Sulfate [extracellular space] + H+ [extracellular space] <-> Sulfate [cytosol] + H+ [cytosol]
   Genes: bin31_SPAdes_re-assembly_contigs.fa_assembly.RAST.CDS.1543 and bin31_SPAdes_re-assembly_contigs.fa_assembly.RAST.CDS.1543_mRNA

8. Vitamin ABC transport
   H2O [cytosol] + ATP [cytosol] + Vitamin B12 [extracellular space] -> ADP [cytosol] + Phosphate [cytosol] + H+ [cytosol] + Vitamin B12 [cytosol]
   Genes: bin31_SPAdes_re-assembly_contigs.fa_assembly.RAST.CDS.1504

9. TRANS-RXN-213.ce
   Formate [cytosol] + Oxalate [extracellular space] <-> Formate [extracellular space] + Oxalate [cytosol]
   Genes: bin31_SPAdes_re-assembly_contigs.fa_assembly.RAST.CDS.1755 and bin31_SPAdes_re-assembly_contigs.fa_assembly.RAST.CDS.2330_mRNA and bin31_SPAdes_re-assembly_contigs.fa_assembly.RAST.CDS.1754_mRNA and bin31_SPAdes_re-assembly_contigs.fa_assembly.RAST.CDS.1755_mRNA and bin31_SPAdes_re-assembly_contigs.fa_assembly.RAST.CDS.1754 and bin31_SPAdes_re-assembly_contigs.fa_assembly.RAST.CDS.2330

10. cobalt (Co+2) transport via diffusion (extracellular to periplasm)
   Co2+ [cytosol] <-> Co2+ [extracellular space]
   Genes: bin31_SPAdes_re-assembly_contigs.fa_assembly.RAST.CDS.992_mRNA and bin31_SPAdes_re-assembly_contigs.fa_assembly.RAST.CDS.992

11. Tetrathionate transport in via proton symport
   H+ [extracellular space] + Tetrathionate [extracellular space] <-> H+ [cytosol] + Tetrathionate [cytosol]

12. D-lactate transport via proton symport (periplasm)
   H+ [extracellular space] + D-Lactate [extracellular space] <-> H+ [cytosol] + D-Lactate [cytosol]

13. 4-Hydroxybenzoate transport via proton symport
   H+ [extracellular space] + 4-Hydroxybenzoate [extracellular space] -> 4-Hydroxybenzoate [cytosol] + H+ [cytosol]

14. AMP transport in/out via proton symport
   AMP [extracellular space] + H+ [extracellular space] -> AMP [cytosol] + H+ [cytosol]

15. 5-Methylthio-D-ribose transport in/out via proton symport
   H+ [cytosol] + 5-Methylthio-D-ribose [cytosol] -> H+ [extracellular space] + 5-Methylthio-D-ribose [extracellular space]

16. calcium transport in/out via proton antiporter, EC 2.A.19.-.-
   Ca2+ [extracellular space] + H+ [cytosol] -> Ca2+ [cytosol] + H+ [extracellular space]

17. Copper transport via ABC system
   H2O [cytosol] + ATP [cytosol] + Cu2+ [extracellular space] -> ADP [cytosol] + Phosphate [cytosol] + Cu2+ [cytosol] + H+ [cytosol]

18. NADH-Ubiquinone Oxidoreductase (Na+ translocating)
   NAD [cytosol] + 2 Na+ [extracellular space] + Ubiquinol-8 [cytosol] -> NADH [cytosol] + H+ [cytosol] + 2 Na+ [cytosol] + Ubiquinone-8 [cytosol]

19. riboflavin transport in via proton symport
   H+ [extracellular space] + Riboflavin [extracellular space] -> H+ [cytosol] + Riboflavin [cytosol]

20. chorismate transport in/out via proton symport
   H+ [extracellular space] + Chorismate [extracellular space] -> H+ [cytosol] + Chorismate [cytosol]

21. manganese transport in via proton symport, EC 2.A.55.-.-
   Mn2+ [extracellular space] + H+ [extracellular space] -> Mn2+ [cytosol] + H+ [cytosol]

22. folate transport via proton simport
   H+ [extracellular space] + Folate [extracellular space] -> H+ [cytosol] + Folate [cytosol]

23. ZN2t4
   Zn2+ [cytosol] + H+ [extracellular space] + K+ [extracellular space] <-> Zn2+ [extracellular space] + H+ [cytosol] + K+ [cytosol]
   Genes: bin31_SPAdes_re-assembly_contigs.fa_assembly.RAST.CDS.2089_mRNA and bin31_SPAdes_re-assembly_contigs.fa_assembly.RAST.CDS.2089

24. Zn2+:proton symport
   Zn2+ [extracellular space] + H+ [extracellular space] -> Zn2+ [cytosol] + H+ [cytosol]
   Genes: bin31_SPAdes_re-assembly_contigs.fa_assembly.RAST.CDS.1819_mRNA and bin31_SPAdes_re-assembly_contigs.fa_assembly.RAST.CDS.1819 and bin31_SPAdes_re-assembly_contigs.fa_assembly.RAST.CDS.2088 and bin31_SPAdes_re-assembly_contigs.fa_assembly.RAST.CDS.2088_mRNA

Subsystem: Transport